Secondary bile acid biosynthesis - Francisella philomiragia O#319-029
KEGG pathway fpi00121
Organism: Francisella philomiragia O#319-029 (Prokaryotes > Bacteria > other Gammaproteobacteria > Francisella)
Projected from a reference pathway through KEGG orthologs, so not all of it need apply to this organism.
Class: Metabolism > Lipid metabolism

Genes:
BF30_1937: linear amide C-N hydrolase, choloylglycine hydrolase family protein [K01442; EC 3.5.1.24]
